One subsystem of GCA_002925905.1 (dienerlab/2026_strain_course), a genome-scale metabolic model of an organism or community that the file does not name: 7 reactions and 5 genes.

1. fumarate reductase, EC 1.3.5.1
   Fumarate + Menaquinol 8 → Succinate + Menaquinone 8  (cytosol)
   Genes: PRDB01000001_1_643 and (PRDB01000001_1_644 or PRDB01000001_1_645 or PRDB01000008_1_29 or PRDB01000014_1_14)

2. fumarate reductase complex (i.e. FRD, involved in anaerobic respiration, repressed in aerobic respiration), EC 1.3.5.1
   Succinate + Ubiquinone-8 → Fumarate + Ubiquinol-8  (cytosol)
   Genes: PRDB01000001_1_643 and (PRDB01000001_1_644 or PRDB01000001_1_645 or PRDB01000008_1_29 or PRDB01000014_1_14)

3. fumarate reductase, EC 1.3.5.1
   Fumarate + 2-Demethylmenaquinol 8 → Succinate + 2-Demethylmenaquinone 8  (cytosol)
   Genes: PRDB01000001_1_643 and (PRDB01000001_1_644 or PRDB01000001_1_645 or PRDB01000008_1_29 or PRDB01000014_1_14)

4. Succinic dehydrogenase, EC 1.3.5.1
   Succinate + Ubiquinone-6 → Fumarate + Ubiquinol-6  (cytosol)
   Genes: PRDB01000001_1_643 and (PRDB01000001_1_644 or PRDB01000001_1_645 or PRDB01000008_1_29 or PRDB01000014_1_14)

5. fumarate reductase, EC 1.3.5.1
   Fumarate + Menaquinol6 → Succinate + Menaquinone6  (cytosol)
   Genes: PRDB01000001_1_643 and (PRDB01000001_1_644 or PRDB01000001_1_645 or PRDB01000008_1_29 or PRDB01000014_1_14)

6. succinate dehydrogenase (menaquinol 7:0 proton), EC 1.3.5.1
   Fumarate [cytosol] + mql7 [extracellular space] ⇌ Succinate [cytosol] + Menaquinone 7 [extracellular space]
   Genes: PRDB01000001_1_643 and (PRDB01000001_1_644 or PRDB01000001_1_645 or PRDB01000008_1_29 or PRDB01000014_1_14)

7. succinate dehydrogenase (methylmenaquinol 7: 0proton), EC 1.3.5.1
   Fumarate [cytosol] + methymenaquinol 7 [extracellular space] → Succinate [cytosol] + methylmenaquinone 7 [extracellular space]
   Genes: PRDB01000001_1_643 and (PRDB01000001_1_644 or PRDB01000001_1_645 or PRDB01000008_1_29 or PRDB01000014_1_14)

Subsystem: hydrogen to fumarate electron transfer